Path2Models BMID000000142390: Porphyrin and chlorophyll metabolism
Organism: Escherichia coli str. K-12 substr. MDS42
28 reactions and 23 genes.
The model assigns no subsystems; reactions are grouped by the KEGG pathway of their KEGG reaction, so a group may be only a fragment of its pathway. Arrows are two-way because the pipeline did not curate directions.

- bis(beta-glucosyluronate)bilirubin + 2 H2O + 3 AH2 ⇌ 2 D-glucopyranuronate + 3 an oxidized electron acceptor + D-Urobilinogen in the intracellular. Bilirubin beta-diglucuronide glucuronosohydrolase (EC 1.-.-.-, 3.2.1.31), encoded by ECMDS42_1287.
- H2O + heme b + Farnesyl diphosphate ⇌ diphosphate(3-) + ferroheme o in the intracellular. protoheme IX farnesyltransferase (EC 2.5.1.-), encoded by ECMDS42_0327.
- ATP + L-glutamate + tRNA(Glu) ⇌ diphosphate(3-) + AMP + L-glutamyl-tRNA(Glu) in the intracellular. L-glutamate:tRNA(Glu) ligase (AMP-forming) (EC 6.1.1.17, 6.1.1.24), encoded by ECMDS42_1950.
- H(+) + NADPH + L-glutamyl-tRNA(Glu) ⇌ (S)-4-amino-5-oxopentanoic acid zwitterion + NADP(+) + tRNA(Glu) in the intracellular. L-glutamate-semialdehyde: NADP+ oxidoreductase(L-glutamyl-tRNA(Glu)-forming) (EC 1.2.1.70), encoded by ECMDS42_0997.
- 5-aminolevulinate ⇌ (S)-4-amino-5-oxopentanoic acid zwitterion in the intracellular. (S)-4-Amino-5-oxopentanoate 4,5-aminomutase (EC 5.4.3.8), encoded by ECMDS42_0141.
- H(+) + GTP + adenosylcobinamide phosphate(1-) ⇌ diphosphate(3-) + adenosylcobinamide-GDP in the intracellular. R05222 (EC 2.7.7.62), encoded by ECMDS42_1621.
- H(+) + GMP(3-) + adenosylcobalamin ⇌ adenosylcobinamide-GDP + alpha-ribazole in the intracellular. R05223 (EC 2.7.8.26), encoded by ECMDS42_1620.
- 2 H(+) + heme b ⇌ Fe(2+) + Protoporphyrin in the intracellular. protoheme ferro-lyase (protoporphyrin-forming) (EC 4.99.1.1), encoded by ECMDS42_0374.
- 4 H(+) + 4 Fe(2+) + dioxygen ⇌ 4 Fe(3+) + 2 H2O in the intracellular. Fe(II):oxygen oxidoreductase (EC 1.16.3.1), encoded by ECMDS42_1565.
- H(+) + 2 H(+) + siroheme ⇌ Fe(2+) + sirohydrochlorin in the intracellular. S-Adenosyl-L-methionine:uroporphyrin-III C-methyltransferase (EC 4.99.1.4), encoded by ECMDS42_2815.
- H(+) + NADH(2-) + sirohydrochlorin ⇌ NAD(+) + dihydrosirohydrochlorin in the intracellular. S-Adenosyl-L-methionine:uroporphyrin-III C-methyltransferase (EC 1.3.1.76, 2.1.1.107), encoded by ECMDS42_2815.
- H(+) + 2 S-adenosyl-L-homocysteine + dihydrosirohydrochlorin ⇌ 2 S-adenosyl-L-methionine + uroporphyrinogen III(8-) in the intracellular. S-adenosyl-L-methionine:uroporphyrin-III C-methyltransferase (EC 2.1.1.107), encoded by ECMDS42_2815 or ECMDS42_3243.
- 2 CO(2) + 2 5'-deoxyadenosine + protoporphyrinogen(2-) + 2 L-methionine zwitterion ⇌ 2 S-adenosyl-L-methionine + coproporphyrinogen III(4-) in the intracellular. coproporphyrinogen-III:S-adenosyl-L-methionine oxidoreductase(decarboxylating) (EC 1.3.99.22), encoded by ECMDS42_2453 or ECMDS42_3306 or ECMDS42_1987.
- 2 H(+) + dioxygen + coproporphyrinogen III(4-) ⇌ 2 CO(2) + 2 H2O + protoporphyrinogen(2-) in the intracellular. Coproporphyrinogen:oxygen oxidoreductase(decarboxylating) (EC 1.3.3.3), encoded by ECMDS42_1987 or ECMDS42_2453 or ECMDS42_3306.
- 4 H(+) + uroporphyrinogen III(8-) ⇌ 4 CO(2) + coproporphyrinogen III(4-) in the intracellular. Uroporphyrinogen-III carboxy-lyase (EC 4.1.1.37), encoded by ECMDS42_3435.
- 4 H(+) + uroporphyrinogen I ⇌ 4 CO(2) + coproporphyrinogen I in the intracellular. Uroporphyrinogen I carboxy-lyase (EC 4.1.1.37), encoded by ECMDS42_3435.
- Protoporphyrin + 3 Menaquinol ⇌ protoporphyrinogen(2-) + 3 Menaquinone in the intracellular. protoporphyrinogen IX:menaquinone oxidoreductase (EC 1.3.5.3), encoded by ECMDS42_3288.
- 3 hydrogen peroxide + Protoporphyrin ⇌ protoporphyrinogen(2-) + 3 dioxygen in the intracellular. protoporphyrinogen-IX:oxygen oxidoreductase (EC 1.3.3.4), encoded by ECMDS42_3288.
- H2O + uroporphyrinogen III(8-) ⇌ preuroporphyrinogen(8-) in the intracellular. Hydroxymethylbilane hydro-lyase(cyclizing) (EC 4.2.1.75), encoded by ECMDS42_3244.
- H2O + 4 porphobilinogen(1-) ⇌ 4 NH4(+) + preuroporphyrinogen(8-) in the intracellular. porphobilinogen:(4-[2-carboxyethyl]-3-[carboxymethyl]pyrrol-2-yl)methyltransferase (hydrolysing) (EC 2.5.1.61, 4.2.1.24, 4.3.1.8), encoded by ECMDS42_3245.
- H(+) + 2 H2O + NAD(+) + 2 cob(II)alamin ⇌ 2 H(+) + NADH(2-) + 2 hydroxocobalamin in the intracellular. NADH:cob(III)alamine oxidoreductase (EC 1.16.1.3), encoded by ECMDS42_3282.
- H(+) + 2 H2O + porphobilinogen(1-) ⇌ 2 5-aminolevulinate in the intracellular. 5-aminolevulinate hydro-lyase (adding 5-aminolevulinate and cyclizing; porphobilinogen-forming) (EC 4.2.1.24), encoded by ECMDS42_0280.
- H(+) + ATP + Cob(I)yrinate a,c diamide ⇌ adenosylcob(III)yrinate a,c-diamide + triphosphate(4-) in the intracellular. ATP:cob(I)yrinic acid-a,c-diamide Cobeta-adenosyltransferase (EC 2.5.1.17), encoded by ECMDS42_1065.
- H(+) + cob(I)inamide + ATP ⇌ triphosphate(4-) + adenosylcobinamide in the intracellular. ATP:cobinamide Cobeta-adenosyltransferase (EC 2.5.1.17), encoded by ECMDS42_1065.
- H(+) + ADP + adenosylcobinamide phosphate(1-) ⇌ ATP + adenosylcobinamide in the intracellular. R05221 (EC 2.7.1.156), encoded by ECMDS42_1621.
- H(+) + GTP + adenosylcobinamide ⇌ H(+) + GDP(2-) + adenosylcobinamide phosphate(1-) in the intracellular. R06558 (EC 2.7.1.156), encoded by ECMDS42_1621.
- H(+) + ATP + cob(I)alamin ⇌ triphosphate(4-) + adenosylcobalamin in the intracellular. ATP:cob(I)alamin Co-beta-adenosyltransferase (EC 2.5.1.17), encoded by ECMDS42_2001.
- H(+) + alpha-ribazole 5'-phosphate(2-) + nicotinate ⇌ 5,6-dimethylbenzimidazole + nicotinate beta-D-ribonucleotide in the intracellular. Nicotinate-nucleotide:dimethylbenzimidazole phospho-D-ribosyltransferase (EC 2.4.2.21), encoded by ECMDS42_1619.

Genes: ECMDS42_2453, ECMDS42_3306, ECMDS42_1987, ECMDS42_3282, ECMDS42_1287, ECMDS42_0327, ECMDS42_0374, ECMDS42_1565, ECMDS42_3435, ECMDS42_3244, ECMDS42_2815, ECMDS42_3243, ECMDS42_3245, ECMDS42_0280, ECMDS42_0141, ECMDS42_0997, ECMDS42_1950, ECMDS42_1065, ECMDS42_1621, ECMDS42_2001, ECMDS42_1620, ECMDS42_1619, ECMDS42_3288